One subsystem of bin_134 (David-Lee86/min-com-choc), a genome-scale metabolic model of an organism or community that the file does not name: 4 reactions and 3 genes.

- oleoyl-CoA + lanosterol => lanosteryl oleate + coenzyme A in the cytosol. lanosterol O-acyltransferase, no gene assigned.
- lanosteryl oleate + H2O => lanosterol + oleate + H+ in the cytosol. lanosterol esterase, encoded by (bin_134_contig66_3_545_+) or (bin_134_contig152_21975_22235_-) or (bin_134_contig152_21740_21886_-).
- oleoyl-CoA + ergosterol => ergosteryl oleate + coenzyme A in the cytosol. ergosterol O-acyltransferase, no gene assigned.
- ergosteryl oleate + H2O => ergosterol + oleate + H+ in the cytosol. ergosterol esterase, encoded by (bin_134_contig66_3_545_+) or (bin_134_contig152_21975_22235_-) or (bin_134_contig152_21740_21886_-).

Subsystem: sterol:steryl ester interconversion (yeast)